Lactobacillus plantarum strain RI-029 (Tjmoutinho/Lactobacillus): Atrazine degradation
Organism: Lactiplantibacillus plantarum
4 reactions and 3 genes.
The model file names no subsystems; reactions are grouped by the subsystem or pathway that their identifiers have in BiGG, VMH, KEGG or MetaCyc, so a group may be only a fragment of its pathway.

1. rxn04779, EC 3.5.4.-
   H2O + H+ + Cyromazine <-> NH3 + N-Cyclopropylammeline  (cytosol)
   Genes: 1590_._624_._peg_._2883

2. rxn04780, EC 3.5.4.-
   H2O + H+ + N-Cyclopropylammeline <-> NH3 + N-Cyclopropylammelide  (cytosol)
   Genes: 1590_._624_._peg_._2883

3. rxn04781, EC 3.5.4.-
   H2O + H+ + N-Cyclopropylammelide <-> Cyanuric acid + Cyclopropylamine  (cytosol)
   Genes: 1590_._624_._peg_._2883

4. biuret amidohydrolase, EC 3.5.1.84
   H2O + Biuret <-> NH3 + Allophanate  (cytosol)
   Genes: 1590_._624_._peg_._1185 or 1590_._624_._peg_._2400